model_spneumoniaeR6 (BioSystemsUM/BioISO): Alanine, aspartate and glutamate metabolism
Organism: an organism or community that the file does not name
15 reactions and 16 genes.

reaction | equation | compartment | EC | gene rule | PMID
2-Oxoglutarate+NH3+NADPH+H+=>L-Glutamate+NADP++H2O | 2-Oxoglutarate + H+ + NH3 + NADPH → H2O + NADP+ + L-Glutamate | cytoplasmic | 1.4.1.13, 1.4.1.3, 1.4.1.4 | gdhA | -
L-Alanine+2-Oxoglutarate<=>Pyruvate+L-Glutamate | 2-Oxoglutarate + L-Alanine ⇌ Pyruvate + L-Glutamate | cytoplasmic | 2.6.1.2 | aspC | -
Oxaloacetate+L-Glutamate=>L-Aspartate+2-Oxoglutarate | Oxaloacetate + L-Glutamate → 2-Oxoglutarate + L-Aspartate | cytoplasmic | 2.6.1.1 | spr1404 or aspC or aspB | -
ATP+L-Citrulline+L-Aspartate=>AMP+Diphosphate+N-(L-Arginino)succinate | L-Citrulline + L-Aspartate + ATP → AMP + N-(L-Arginino)succinate + Diphosphate | cytoplasmic | 6.3.4.5 | argG | -
N-(L-Arginino)succinate=>Fumarate+L-Arginine | N-(L-Arginino)succinate → L-Arginine + Fumarate | cytoplasmic | 4.3.2.1 | argH | -
GTP+IMP+L-Aspartate=>GDP+Orthophosphate+N6-(1,2-Dicarboxyethyl)-AMP | L-Aspartate + GTP + IMP → N6-(1,2-Dicarboxyethyl)-AMP + Orthophosphate + GDP | cytoplasmic | 6.3.4.4 | purA | -
N6-(1,2-Dicarboxyethyl)-AMP=>Fumarate+AMP | N6-(1,2-Dicarboxyethyl)-AMP → AMP + Fumarate | cytoplasmic | 4.3.2.2 | purB | -
Carbamoylphosphate+L-Aspartate=>Orthophosphate+N-Carbamoyl-L-aspartate | L-Aspartate + Carbamoyl phosphate → N-Carbamoyl-L-aspartate + Orthophosphate | cytoplasmic | 2.1.3.2 | carB | -
ATP+L-Aspartate+NH3=>AMP+Diphosphate+L-Asparagine | L-Aspartate + NH3 + ATP → AMP + L-Asparagine + Diphosphate | cytoplasmic | 6.3.1.1, 6.3.5.4 | asnA | -
L-Asparagine+H2O=>L-Aspartate+NH3 | H2O + L-Asparagine → L-Aspartate + NH3 | cytoplasmic | 3.5.1.1, 3.5.1.38, 3.5.5.4 | ansB | -
ATP+L-Glutamate+NH3=>ADP+Orthophosphate+L-Glutamine | NH3 + ATP + L-Glutamate → L-Glutamine + Orthophosphate + ADP | cytoplasmic | 6.3.1.2 | glnA | -
L-Glutamine+5-Phospho-alpha-D-ribose1-diphosphate+H2O=>5-Phosphoribosylamine+Diphosphate+L-Glutamate | H2O + 5-Phospho-alpha-D-ribose 1-diphosphate + L-Glutamine → 5-Phosphoribosylamine + L-Glutamate + Diphosphate | cytoplasmic | 2.4.2.14 | purF | -
L-Glutamate+NH3=>L-Glutamine+H2O | NH3 + L-Glutamate → H2O + L-Glutamine | cytoplasmic | 1.4.1.13, 1.4.7.1, 3.5.1.2, 3.5.1.38, 6.3.5.4, 6.3.5.5 | spr0789 or carA or carB | -
L-Glutamine+beta-D-Fructose6-phosphate=>L-Glutamate+D-Glucosamine6-phosphate | beta-D-Fructose 6-phosphate + L-Glutamine → D-Glucosamine 6-phosphate + L-Glutamate | cytoplasmic | 2.6.1.16 | glmS | -
2ATP+L-Glutamine+HCO3-+H2O+H+=>2ADP+Orthophosphate+L-Glutamate+Carbamoylphosphate | H2O + H+ + 2 ATP + L-Glutamine + HCO3- → Orthophosphate + 2 ADP + Carbamoyl phosphate + L-Glutamate | cytoplasmic | 6.3.5.5 | (carB and carA) or carB | -